# Nitrogen cycle - Corynebacterium suedekumii
KEGG pathway csue01310
Organism: Corynebacterium suedekumii (Prokaryotes > Bacteria > Actinomycetota > Corynebacterium)
Projected from a reference pathway through KEGG orthologs, so not all of it need apply to this organism.
Only part of this genome's gene assignments is listed here.
Class: Pathway map

Dissimilatory nitrate reduction, nitrate => ammonia (module M00530, partly present):
(1) Nitrate => Nitrite. Nitrite + Acceptor + H2O <=> Nitrate + Reduced acceptor (R00798, EC 1.7.99.-). Catalysed by nitrate reductase / nitrite oxidoreductase, alpha subunit: QP029_09635; nitrate reductase / nitrite oxidoreductase, beta subunit: narH (QP029_09630); nitrate reductase gamma subunit: narI (QP029_09620). Alternatively: Nitrate + Hydroquinone <=> Nitrite + Quinone + H2O (R09497, EC 1.7.5.1). Catalysed by nitrate reductase / nitrite oxidoreductase, alpha subunit: QP029_09635; nitrate reductase / nitrite oxidoreductase, beta subunit: narH; nitrate reductase gamma subunit: narI.
(2) Nitrite => Ammonia. Reaction R00787 or R05712.
